Organism: Homo sapiens
Category: Metabolic

Description:
A triglyceride (TG, triacylglycerol, TAG, or triacylglyceride) is an ester derived from glycerol and three fatty acids. Triglycerides are the main constituents of body fat in humans and other animals, as well as vegetable fat. They are also present in the blood to enable the bidirectional transference of adipose fat and blood glucose from the liver, and are a major component of human skin oils. (Wikipedia) De novo biosynthesis of triglycerides is also known as the phosphatidic acid pathway, and it is mainly associated with the liver and adipose tissue. All membrane-localized enzymes are coloured dark green in the image. First, dihydroxyacetone phosphate (or glycerone phosphate) from glycolysis is used by the cytosolic enzyme glycerol-3-phosphate dehydrogenase [NAD(+)] to synthesize sn-glycerol 3-phosphate. Second, the mitochondrial outer membrane enzyme glycerol-3-phosphate acyltransferase esterifies an acyl-group to the sn-1 position of sn-glycerol 3-phosphate to form 1-acyl-sn-glycerol 3-phosphate (lysophosphatidic acid or LPA). The next three steps are localized to the endoplasmic reticulum membrane. The enzyme 1-acyl-sn-glycerol-3-phosphate acyltransferase converts LPA into phosphatidic acid (1,2-diacyl-sn-glycerol 3-phosphate) by esterifying an acyl-group to the sn-2 position of the glycerol backbone. Next, magnesium-dependent phosphatidate phosphatase catalyzes the conversion of phosphatidic acid into diacylglycerol. Last, the enzyme diacylglycerol O-acyltransferase synthesizes triacylglycerol from diacylglycerol and a fatty acyl-CoA.

Reactions:
1. NADH + Dihydroxyacetone phosphate + Hydrogen Ion => NAD + Glycerol 3-phosphate; catalysed by Glycerol-3-phosphate dehydrogenase [NAD(+)], cytoplasmic (GPD1)
2. Isotetracosanoyl-CoA + Glycerol 3-phosphate => Coenzyme A + LPA(i-24:0/0:0); catalysed by Glycerol-3-phosphate acyltransferase 1, mitochondrial (GPAM)
3. Palmityl-CoA + LPA(i-24:0/0:0) => Coenzyme A + PA(i-24:0/16:0); catalysed by 1-acyl-sn-glycerol-3-phosphate acyltransferase alpha (AGPAT1)
4. PA(i-24:0/16:0) + Water => DG(i-24:0/16:0/0:0) + Phosphate; catalysed by Phosphatidate phosphatase LPIN1 (LPIN1)
5. Isoheptadecanoyl-CoA + DG(i-24:0/16:0/0:0) => Coenzyme A + TG(i-24:0/16:0/i-17:0); catalysed by Diacylglycerol O-acyltransferase 1 (DGAT1)

Linked pathways:
Glycolysis via Dihydroxyacetone phosphate

Proteins:
Glycerol-3-phosphate acyltransferase 1, mitochondrial (GPAM, Q9HCL2); Glycerol-3-phosphate dehydrogenase [NAD(+)], cytoplasmic (GPD1, P21695); 1-acyl-sn-glycerol-3-phosphate acyltransferase alpha (AGPAT1, Q99943); Diacylglycerol O-acyltransferase 1 (DGAT1, O75907); Phosphatidate phosphatase LPIN1 (LPIN1, Q14693)

Metabolites:
Coenzyme A; DG(i-24:0/16:0/0:0); Dihydroxyacetone phosphate; Glycerol 3-phosphate; Hydrogen Ion; Isoheptadecanoyl-CoA; Isotetracosanoyl-CoA; LPA(i-24:0/0:0); NAD; NADH; PA(i-24:0/16:0); Palmityl-CoA; Phosphate; TG(i-24:0/16:0/i-17:0); Water

References:
PMID 18238778, PMID 21873652, PMID 16214399, PMID 8944226, PMID 24549054, PMID 7772607, PMID 14702039, PMID 17974005

Pathway: De Novo Triacylglycerol Biosynthesis TG(i-24:0/16:0/i-17:0) (SMP0042618, PW043522)